One subsystem of model (LewisLabUCSD/iCHO3K), a genome-scale metabolic model of an organism or community that the file does not name: 17 reactions and 24 genes.

1. ATP-Citrate lyase, EC 2.3.3.8, 4.1.3.6
   CoA + ATP(4-) + Citrate -> Acetyl-CoA + ADP(3-) + phosphate + Oxaloacetate  (cytosol)
   Genes: 100773325

2. malate dehydrogenase, EC 1.1.1.299, 1.1.1.37
   NAD(1-) + (S)-malate(2-) <-> H+ + NADH(2-) + Oxaloacetate  (cytosol)
   Genes: (100756246) or (100764352)

3. aconitase, EC 4.2.1.3
   Citrate <-> Isocitrate  (cytosol)
   Genes: (100766024) or (100759203)

4. isocitrate dehydrogenase (NADP)
   NADP(-3) + Isocitrate -> NADPH(-4) + CO2 + 2-Oxoglutarate  (cytosol)
   Genes: 100758958

5. Isocitrate dehydrogenase (NADP+), EC 1.1.1.42
   NADP(-3) + Isocitrate -> NADPH(-4) + CO2 + 2-Oxoglutarate  (peroxisome)
   Genes: 100758958

6. succinate dehydrogenase, EC 1.3.5.1
   FAD + Succinate <-> FADH2 + Fumarate  (mitochondrion)
   Genes: 100750732 and 100774657 and 100689402 and 100771246

7. fumarase, mitochondrial, EC 4.2.1.2
   H2O + Fumarate <-> (S)-malate(2-)  (mitochondrion)
   Genes: 100773218

8. malate dehydrogenase, mitochondrial, EC 1.1.1.299, 1.1.1.37
   NAD(1-) + (S)-malate(2-) <-> H+ + NADH(2-) + Oxaloacetate  (mitochondrion)
   Genes: 100763194

9. citrate synthase, EC 2.3.3.1, 2.3.3.16, 2.3.3.3
   H2O + Acetyl-CoA + Oxaloacetate -> H+ + CoA + Citrate  (mitochondrion)
   Genes: 100750580

10. Aconitate hydratase, EC 4.2.1.3
   Citrate <-> Isocitrate  (mitochondrion)
   Genes: 100759203

11. Isocitrate dehydrogenase (NAD+), EC 1.1.1.286, 1.1.1.41
   NAD(1-) + Isocitrate -> NADH(2-) + 2-Oxoglutarate + CO2  (mitochondrion)
   Genes: 100754480 and 100771661 and 100751753

12. 2-oxoglutarate dehydrogenase, EC 1.2.1.52, 1.2.4.2, 1.8.1.4
   NAD(1-) + 2-Oxoglutarate + CoA -> NADH(2-) + CO2 + Succinyl-CoA  (mitochondrion)
   Genes: 100689437 and 100758466 and (100764862 or 100769436)

13. Succinate--CoA ligase (GDP-forming), EC 6.2.1.4
   CoA + Succinate + GTP <-> Succinyl-CoA + phosphate + GDP  (mitochondrion)
   Genes: 100751457 and 100752265

14. Succinate--CoA ligase (ADP-forming), EC 6.2.1.5
   CoA + ATP(4-) + Succinate <-> ADP(3-) + Succinyl-CoA + phosphate  (mitochondrion)
   Genes: 100751457 and 100761589

15. Isocitrate dehydrogenase (NADP+)
   NADP(-3) + Isocitrate <-> NADPH(-4) + 2-Oxoglutarate + CO2  (mitochondrion)
   Genes: 103158535

16. L-Alanine:2-oxoglutarate aminotransferase Glutamate metabolism / Alanine and aspartate metabolism EC:2.6.1.2
   2-Oxoglutarate + L-alanine <-> L-glutamate(1-) + pyruvate  (mitochondrion)

17. fumarase, EC 4.2.1.2
   H2O + Fumarate <-> (S)-malate(2-)  (cytosol)
   Genes: 100773218

Genes: 100773325, 100766024, 100759203, 100689437, 100758466, 100764862, 100769436, 100750580, 100754480, 100771661, 100751753, 100758958, 103158535, 100763194, 100750732, 100774657, 100689402, 100771246, 100773218, 100756246, 100764352, 100751457, 100752265, 100761589

Subsystem: CITRIC ACID CYCLE